Pathway: Biotin metabolism - Pseudomonas putida H8234
KEGG pathway pput00780
Organism: Pseudomonas putida H8234 (Prokaryotes > Bacteria > other Gammaproteobacteria > Pseudomonas)
Genes are placed on KEGG's reference pathway by orthology. The organism may not use every step.
Class: Metabolism > Metabolism of cofactors and vitamins

Biotin (vitamin H or vitamin B7) is the essential cofactor of biotin-dependent carboxylases, such as pyruvate carboxylase and acetyl-CoA carboxylase. Mammals cannot synthesize biotin, while in bacteria, fungi, and plants it is synthesized from pimelate thioester through different pathways. In E. coli and many organisms, pimelate thioester is derived from malonyl-ACP. The pathway starts with the methylation to malonyl-ACP methyl ester, followed by the fatty acid chain elongation cycle to form pimeloyl-ACP methyl ester, which is then demethylated to form pimeloyl-ACP. Pimeloyl-ACP is converted to biotin through the final four steps in the biotin bicyclic ring assembly, which are conserved among biotin-producing organisms. In B. subtilis, biotin is derived from pimeloyl-ACP formed by oxidative cleavage of long-chain acyl-ACPs. Some bacteria synthesize biotin from pimeloyl-CoA derived from pimelate. Biotin is covalently attached to biotin-dependent carboxylase by biotin protein ligase, also known as holocarboxylase synthase in mammals, to form an active holocarboxylase. After degradation of the biotinylated carboxylase into biocytin, it is further degraded by biotinidase to release free biotin, which is recycled in holocarboxylase synthesis. Biotin is catabolized by beta-oxidation of the valeric acid side chain or oxidation of sulfur in the heterocyclic ring.

Biotin biosynthesis, pimeloyl-ACP/CoA => biotin (module M00123, complete in this genome)
(1) Pimeloyl-[acyl-carrier protein] => 8-Amino-7-oxononanoate. Pimeloyl-[acyl-carrier protein] + L-Alanine <=> 8-Amino-7-oxononanoate + Acyl-carrier protein + CO2 (R10124, EC 2.3.1.47). Catalysed by 8-amino-7-oxononanoate synthase: L483_01855.
(2) New starting compound: Pimeloyl-CoA => 8-Amino-7-oxononanoate. Pimeloyl-CoA + L-Alanine <=> 8-Amino-7-oxononanoate + CoA + CO2 (R03210, EC 2.3.1.47). Catalysed by 8-amino-7-oxononanoate synthase: L483_01855.
(3) 8-Amino-7-oxononanoate => 7,8-Diaminononanoate. S-Adenosyl-L-methionine + 8-Amino-7-oxononanoate <=> S-Adenosyl-4-methylthio-2-oxobutanoate + 7,8-Diaminononanoate (R03231, EC 2.6.1.62). Catalysed by adenosylmethionine---8-amino-7-oxononanoate aminotransferase: L483_30075.
(4) 7,8-Diaminononanoate => Dethiobiotin. ATP + 7,8-Diaminononanoate + CO2 <=> ADP + Orthophosphate + Dethiobiotin (R03182, EC 6.3.3.3). Catalysed by dethiobiotin synthetase: L483_01870.
(5) Dethiobiotin => Biotin. Dethiobiotin + Sulfur donor + 2 S-Adenosyl-L-methionine + 2 e- + 2 H+ <=> Biotin + 2 L-Methionine + 2 5'-Deoxyadenosine (R01078, EC 2.8.1.6). Catalysed by biotin synthase: L483_01850.

Pimeloyl-ACP biosynthesis, BioC-BioH pathway, malonyl-ACP => pimeloyl-ACP (module M00572, partly present)
(1) Malonyl-[acyl-carrier protein] => Malonyl-[acp] methyl ester. S-Adenosyl-L-methionine + Malonyl-[acyl-carrier protein] <=> S-Adenosyl-L-homocysteine + Malonyl-[acp] methyl ester (R09543, EC 2.1.1.197). Catalysed by malonyl-CoA O-methyltransferase: L483_01865.
(2) Malonyl-[acp] methyl ester => 3-Ketoglutaryl-[acp] methyl ester. Malonyl-[acp] methyl ester + Malonyl-[acyl-carrier protein] <=> 3-Ketoglutaryl-[acp] methyl ester + CO2 + Acyl-carrier protein (R10115, EC 2.3.1.179, 2.3.1.41). Catalysed by 3-oxoacyl-[acyl-carrier-protein] synthase I: L483_23210; 3-oxoacyl-[acyl-carrier-protein] synthase II: L483_07100.
(3) 3-Ketoglutaryl-[acp] methyl ester => 3-Hydroxyglutaryl-[acp] methyl ester. 3-Ketoglutaryl-[acp] methyl ester + NADPH + H+ <=> 3-Hydroxyglutaryl-[acp] methyl ester + NADP+ (R10116, EC 1.1.1.100). Catalysed by 3-oxoacyl-[acyl-carrier protein] reductase: L483_03040, L483_06785, fabG (L483_07090), fabG (L483_14185), L483_14500, L483_19965.
(4) 3-Hydroxyglutaryl-[acp] methyl ester => Enoylglutaryl-[acp] methyl ester. 3-Hydroxyglutaryl-[acp] methyl ester <=> Enoylglutaryl-[acp] methyl ester + H2O (R10117, EC 4.2.1.59). Catalysed by 3-hydroxyacyl-[acyl-carrier-protein] dehydratase: L483_05595.
(5) Enoylglutaryl-[acp] methyl ester => Glutaryl-[acp] methyl ester. Reaction R10118. No gene is listed for this step.
(6) Glutaryl-[acp] methyl ester => 3-Ketopimeloyl-[acp] methyl ester. Glutaryl-[acp] methyl ester + Malonyl-[acyl-carrier protein] <=> 3-Ketopimeloyl-[acp] methyl ester + CO2 + Acyl-carrier protein (R10119, EC 2.3.1.179, 2.3.1.41). Catalysed by 3-oxoacyl-[acyl-carrier-protein] synthase I: L483_23210; 3-oxoacyl-[acyl-carrier-protein] synthase II: L483_07100.
(7) 3-Ketopimeloyl-[acp] methyl ester => 3-Hydroxypimeloyl-[acp] methyl ester. 3-Ketopimeloyl-[acp] methyl ester + NADPH + H+ <=> 3-Hydroxypimeloyl-[acp] methyl ester + NADP+ (R10120, EC 1.1.1.100). Catalysed by 3-oxoacyl-[acyl-carrier protein] reductase: L483_03040, L483_06785, fabG, L483_14500, L483_19965.
(8) 3-Hydroxypimeloyl-[acp] methyl ester => Enoylpimeloyl-[acp] methyl ester. 3-Hydroxypimeloyl-[acp] methyl ester <=> Enoylpimeloyl-[acp] methyl ester + H2O (R10121, EC 4.2.1.59). Catalysed by 3-hydroxyacyl-[acyl-carrier-protein] dehydratase: L483_05595.
(9) Enoylpimeloyl-[acp] methyl ester => Pimeloyl-[acyl-carrier protein] methyl ester. Reaction R10122. No gene is listed for this step.
(10) Pimeloyl-[acyl-carrier protein] methyl ester => Pimeloyl-[acyl-carrier protein]. Pimeloyl-[acyl-carrier protein] methyl ester + H2O <=> Pimeloyl-[acyl-carrier protein] + Methanol (R09725, EC 3.1.1.85). Catalysed by pimeloyl-[acyl-carrier protein] methyl ester esterase: L483_01860.

Further reactions
* 8-Amino-7-(carboxyamino)nonanoate => Dethiobiotin. 8-Amino-7-(carboxyamino)nonanoate + ATP <=> Dethiobiotin + ADP + Orthophosphate (R12934, EC 6.3.3.3). Catalysed by dethiobiotin synthetase: L483_01870.
* Biotin => Biotinyl-5'-AMP. ATP + Biotin <=> Diphosphate + Biotinyl-5'-AMP (R01074, EC 6.3.4.15). Catalysed by BirA family transcriptional regulator, biotin operon repressor / biotin---[acetyl-CoA-carboxylase] ligase: L483_02235.
* Biotinyl-5'-AMP => Holo-[carboxylase]. Biotinyl-5'-AMP + Apo-[carboxylase] <=> AMP + Holo-[carboxylase] (R05145, EC 6.3.4.15). Catalysed by BirA family transcriptional regulator, biotin operon repressor / biotin---[acetyl-CoA-carboxylase] ligase: L483_02235.

Modules complete in this genome
* Biotin biosynthesis, pimeloyl-ACP/CoA => biotin (M00123)
